Path2Models BMID000000140795: Reactions with no subsystem (part 3 of 6)
Organism: Pseudomonas mendocina (strain ymp)
846 reactions and 636 genes.

- H(+) + S-adenosyl-L-homocysteine + 5'-deoxyadenosine + L-methionine zwitterion + an unsulfurated sulfur acceptor + 2-methylthio-N-6-isopentyl adenosine-37 tRNA ⇌ 2 S-adenosyl-L-methionine + N-6-isopentyl adenosine-37 tRNA + S-sulfanyl-[acceptor] in the intracellular. MNXR49860_i (EC 2.8.1.-), encoded by MetaCyc_GHR6_3842_MONOMER.
- H(+) + N1-methylguanine745 in 23S rRNA + S-adenosyl-L-homocysteine ⇌ guanine745 in 23S rRNA + S-adenosyl-L-methionine in the intracellular. MNXR57397_i (EC 2.1.1.187), encoded by MetaCyc_GHR6_3126_MONOMER.
- H(+) + N2-methylguanine2445 in 23S rRNA + S-adenosyl-L-homocysteine ⇌ guanine2445 in 23S rRNA + S-adenosyl-L-methionine in the intracellular. MNXR57388_i (EC 2.1.1.173), encoded by MetaCyc_GHR6_3068_MONOMER.
- S-adenosyl-L-homocysteine + malonyl-CoA methyl ester ⇌ S-adenosyl-L-methionine + malonyl-CoA in the intracellular. MNXR62389_i (EC 2.1.1.197), no gene assigned.
- H(+) + a palmitoyl-[acp] + malonyl-CoA ⇌ a 3-oxo-stearoyl-[acp] + CoA + CO(2) in the intracellular. MNXR63788_i (EC 2.3.1.41), encoded by MetaCyc_GHR6_395_MONOMER or MetaCyc_GHR6_1565_MONOMER or MetaCyc_GHR6_1650_MONOMER or MetaCyc_GHR6_2375_MONOMER or MetaCyc_GHR6_2514_MONOMER.
- H(+) + a 3-oxo-stearoyl-[acp] + NADPH ⇌ a (R)-3-hydroxystearoyl-[acp] + NADP(+) in the intracellular. MNXR23932_i (EC 1.1.1.100), encoded by MetaCyc_GHR6_745_MONOMER or MetaCyc_GHR6_1648_MONOMER or MetaCyc_GHR6_2741_MONOMER or MetaCyc_GHR6_3623_MONOMER or MetaCyc_GHR6_3724_MONOMER or MetaCyc_GHR6_3747_MONOMER or MetaCyc_GHR6_3880_MONOMER.
- a trans-octadec-2-enoyl-[acp] + H2O ⇌ a (R)-3-hydroxystearoyl-[acp] in the intracellular. MNXR23933_i (EC 4.2.1.59), no gene assigned.
- 2 H(+) + 4-(dimethylamino)azobenzene + 2 NADPH ⇌ N,N-dimethyl-1,4-phenylenediamine + 2 NADP(+) + aniline in the intracellular. N,N-dimethyl-1,4-phenylenediamine, aniline:NADP+ oxidoreductase (EC 1.7.1.6), encoded by MetaCyc_GHR6_2038_MONOMER.
- H(+) + NADH(2-) + acetyl-CoA(4-) + NADPH + malonyl-CoA ⇌ CoA + CO(2) + acyl-CoA + NADP(+) + NAD(+) in the intracellular. MNXR61944_i (EC 2.3.1.86), encoded by MetaCyc_GHR6_2741_MONOMER or MetaCyc_GHR6_3623_MONOMER or MetaCyc_GHR6_3724_MONOMER or MetaCyc_GHR6_3880_MONOMER.
- diphosphate(3-) + AMP + acyl-CoA ⇌ CoA + ATP + oleate in the intracellular. MNXR22988_i (EC 6.2.1.3), encoded by MetaCyc_GHR6_1515_MONOMER or MetaCyc_GHR6_1516_MONOMER.
- H2O + a dietary all-trans-retinyl ester ⇌ oleate + all-trans-retinol in the intracellular. MNXR62631_i (EC 3.1.1.3), encoded by MetaCyc_GHR6_2608_MONOMER or MetaCyc_GHR6_2863_MONOMER or MetaCyc_GHR6_4497_MONOMER.
- diphosphate(3-) + AMP + oleoyl-CoA(4-) ⇌ CoA + ATP + oleate in the intracellular. MNXR2010_i (EC 6.2.1.3), encoded by MetaCyc_GHR6_1515_MONOMER or MetaCyc_GHR6_1516_MONOMER.
- H2O + an all-trans-retinyl ester ⇌ oleate + all-trans-retinol in the intracellular. MNXR22237_i (EC 3.1.1.1), encoded by MetaCyc_GHR6_3086_MONOMER or MetaCyc_GHR6_3622_MONOMER or MetaCyc_GHR6_4159_MONOMER.
- a cis-delta19-C38:1-[acp] + a malonyl-[acp] ⇌ a cis-delta21-3-oxo-C40:1-[acp] + CO(2) + holo-[acyl-carrier protein] in the intracellular. MNXR64018_i (EC 2.3.1.41), encoded by MetaCyc_GHR6_1565_MONOMER or MetaCyc_GHR6_1650_MONOMER or MetaCyc_GHR6_2375_MONOMER or MetaCyc_GHR6_2514_MONOMER.
- H(+) + a cis-delta21-3-oxo-C40:1-[acp] + NADPH ⇌ a cis-delta21-3-hydroxyC40:1-[acp] + NADP(+) in the intracellular. MNXR64043_i (EC 1.1.1.100), no gene assigned.
- H(+) + NADPH + an acetoacetyl-[acp] ⇌ NADP(+) + a (R)-3-hydroxybutanoyl-[acp] in the intracellular. MNXR23861_i (EC 1.1.1.100), encoded by MetaCyc_GHR6_745_MONOMER or MetaCyc_GHR6_1648_MONOMER or MetaCyc_GHR6_2741_MONOMER or MetaCyc_GHR6_3623_MONOMER or MetaCyc_GHR6_3724_MONOMER or MetaCyc_GHR6_3747_MONOMER or MetaCyc_GHR6_3880_MONOMER.
- H2O + a crotonyl-[acp] ⇌ a (R)-3-hydroxybutanoyl-[acp] in the intracellular. MNXR20006_i (EC 4.2.1.59), encoded by MetaCyc_GHR6_2741_MONOMER or MetaCyc_GHR6_3623_MONOMER or MetaCyc_GHR6_3724_MONOMER or MetaCyc_GHR6_3880_MONOMER.
- a stearoyl-[acp] + NADP(+) ⇌ a trans-octadec-2-enoyl-[acp] + NADPH + H(+) in the intracellular. RXN3O-5293, encoded by MetaCyc_GHR6_2741_MONOMER or MetaCyc_GHR6_3623_MONOMER or MetaCyc_GHR6_3724_MONOMER or MetaCyc_GHR6_3880_MONOMER.
- H(+) + NADH(2-) + a trans-octadec-2-enoyl-[acp] ⇌ a stearoyl-[acp] + NAD(+) in the intracellular. MNXR23934_i (EC 1.3.1.9), no gene assigned.
- a stearoyl-[acp] + CoA ⇌ stearoyl-CoA(4-) + holo-[acyl-carrier protein] in the intracellular. RXN3O-5304, encoded by MetaCyc_GHR6_2741_MONOMER or MetaCyc_GHR6_3623_MONOMER or MetaCyc_GHR6_3724_MONOMER or MetaCyc_GHR6_3880_MONOMER.
- CO(2) + a 3-oxo-hexanoyl-[acp] + holo-[acyl-carrier protein] ⇌ a butyryl-[acp] + a malonyl-[acp] in the intracellular. MNXR37880_i (EC 2.3.1.41), encoded by MetaCyc_GHR6_1565_MONOMER or MetaCyc_GHR6_1650_MONOMER or MetaCyc_GHR6_2375_MONOMER or MetaCyc_GHR6_2514_MONOMER.
- H(+) + a butyryl-[acp] + malonyl-CoA ⇌ CoA + CO(2) + a 3-oxo-hexanoyl-[acp] in the intracellular. MNXR63792_i (EC 2.3.1.41), encoded by MetaCyc_GHR6_395_MONOMER or MetaCyc_GHR6_1565_MONOMER or MetaCyc_GHR6_1650_MONOMER or MetaCyc_GHR6_2375_MONOMER or MetaCyc_GHR6_2514_MONOMER or MetaCyc_GHR6_2741_MONOMER or MetaCyc_GHR6_3623_MONOMER or MetaCyc_GHR6_3724_MONOMER or MetaCyc_GHR6_3880_MONOMER.
- H(+) + NADPH + a 3-oxo-hexanoyl-[acp] ⇌ an (R)-3-hydroxyhexanoyl-[acp] + NADP(+) in the intracellular. MNXR23864_i (EC 1.1.1.100), encoded by MetaCyc_GHR6_745_MONOMER or MetaCyc_GHR6_1648_MONOMER or MetaCyc_GHR6_2741_MONOMER or MetaCyc_GHR6_3623_MONOMER or MetaCyc_GHR6_3724_MONOMER or MetaCyc_GHR6_3747_MONOMER or MetaCyc_GHR6_3880_MONOMER.
- H2O + a trans hex-2-enoyl-[acp] ⇌ an (R)-3-hydroxyhexanoyl-[acp] in the intracellular. MNXR23865_i (EC 4.2.1.59), no gene assigned.
- H(+) + NADPH + a trans tetradec-2-enoyl-[acp] ⇌ NADP(+) + a myristoyl-[acp] in the intracellular. MNXR23880_i (EC 1.3.1.39), encoded by MetaCyc_GHR6_2741_MONOMER or MetaCyc_GHR6_3623_MONOMER or MetaCyc_GHR6_3724_MONOMER or MetaCyc_GHR6_3880_MONOMER.
- CO(2) + a 3-oxo-palmitoyl-[acp] + holo-[acyl-carrier protein] ⇌ a myristoyl-[acp] + a malonyl-[acp] in the intracellular. MNXR37885_i (EC 2.3.1.41), no gene assigned.
- H(+) + a myristoyl-[acp] + malonyl-CoA ⇌ CoA + CO(2) + a 3-oxo-palmitoyl-[acp] in the intracellular. MNXR63797_i (EC 2.3.1.41), encoded by MetaCyc_GHR6_395_MONOMER or MetaCyc_GHR6_1565_MONOMER or MetaCyc_GHR6_1650_MONOMER or MetaCyc_GHR6_2375_MONOMER or MetaCyc_GHR6_2514_MONOMER or MetaCyc_GHR6_2741_MONOMER or MetaCyc_GHR6_3623_MONOMER or MetaCyc_GHR6_3724_MONOMER or MetaCyc_GHR6_3880_MONOMER.
- H(+) + NADPH + a 3-oxo-palmitoyl-[acp] ⇌ an (R)-3-hydroxypalmitoyl-[acp] + NADP(+) in the intracellular. MNXR23882_i (EC 1.1.1.100), no gene assigned.
- H2O + a trans hexadecenoyl-[acp] ⇌ an (R)-3-hydroxypalmitoyl-[acp] in the intracellular. MNXR20008_i (EC 4.2.1.59), no gene assigned.
- H(+) + NADPH + a trans hexadecenoyl-[acp] ⇌ a palmitoyl-[acp] + NADP(+) in the intracellular. MNXR23883_i (EC 1.3.1.39), encoded by MetaCyc_GHR6_2741_MONOMER or MetaCyc_GHR6_3623_MONOMER or MetaCyc_GHR6_3724_MONOMER or MetaCyc_GHR6_3880_MONOMER.
- a palmitoyl-[acp] + a malonyl-[acp] ⇌ a 3-oxo-stearoyl-[acp] + CO(2) + holo-[acyl-carrier protein] in the intracellular. RXN3O-1803, encoded by MetaCyc_GHR6_1565_MONOMER or MetaCyc_GHR6_1650_MONOMER or MetaCyc_GHR6_2375_MONOMER or MetaCyc_GHR6_2514_MONOMER or MetaCyc_GHR6_2741_MONOMER or MetaCyc_GHR6_3623_MONOMER or MetaCyc_GHR6_3724_MONOMER or MetaCyc_GHR6_3880_MONOMER.
- a cis-delta7-C26:1-[acp] + a malonyl-[acp] ⇌ a cis-delta9-3-oxo-C28:1-[acp] + CO(2) + holo-[acyl-carrier protein] in the intracellular. MNXR64033_i (EC 2.3.1.41), encoded by MetaCyc_GHR6_1565_MONOMER or MetaCyc_GHR6_1650_MONOMER or MetaCyc_GHR6_2375_MONOMER or MetaCyc_GHR6_2514_MONOMER.
- H(+) + a cis-delta9-3-oxo-C28:1-[acp] + NADPH ⇌ a cis-delta9-3-hydroxyC28:1-[acp] + NADP(+) in the intracellular. MNXR64035_i (EC 1.1.1.100), no gene assigned.
- H(+) + NADPH + a 3-oxo-docosapentaenoyl [acp] ⇌ NADP(+) + 3R-hydroxy-docosapentaenoyl [acp] in the intracellular. MNXR62742_i (EC 1.1.1.100), encoded by MetaCyc_GHR6_745_MONOMER or MetaCyc_GHR6_1648_MONOMER or MetaCyc_GHR6_2741_MONOMER or MetaCyc_GHR6_3623_MONOMER or MetaCyc_GHR6_3724_MONOMER or MetaCyc_GHR6_3747_MONOMER or MetaCyc_GHR6_3880_MONOMER.
- H(+) + a trans-2-enoyl-[acyl-carrier protein] + NADPH ⇌ NADP(+) + a 2,3,4-saturated fatty acyl-[acp] in the intracellular. MNXR20331_i (EC 1.3.1.10), encoded by MetaCyc_GHR6_2741_MONOMER or MetaCyc_GHR6_3623_MONOMER or MetaCyc_GHR6_3724_MONOMER or MetaCyc_GHR6_3880_MONOMER.
- CO(2) + a 3-oxoacyl-[acp] + holo-[acyl-carrier protein] ⇌ a 2,3,4-saturated fatty acyl-[acp] + a malonyl-[acp] in the intracellular. MNXR36837_i (EC 2.3.1.41), encoded by MetaCyc_GHR6_1565_MONOMER or MetaCyc_GHR6_1650_MONOMER or MetaCyc_GHR6_2375_MONOMER or MetaCyc_GHR6_2514_MONOMER or MetaCyc_GHR6_2741_MONOMER or MetaCyc_GHR6_3623_MONOMER or MetaCyc_GHR6_3724_MONOMER or MetaCyc_GHR6_3880_MONOMER.
- H(+) + NADH(2-) + a trans-2-enoyl-[acyl-carrier protein] ⇌ a 2,3,4-saturated fatty acyl-[acp] + NAD(+) in the intracellular. MNXR20330_i (EC 1.3.1.9), encoded by MetaCyc_GHR6_2095_MONOMER.
- H(+) + NADH(2-) + keto-D-fructuronate ⇌ D-mannonate + NAD(+) in the intracellular. MNXR37188_i (EC 1.1.1.57), encoded by MetaCyc_GHR6_4552_MONOMER.
- CoA + 3-methyl-2-oxobutanoate + NAD(+) ⇌ NADH(2-) + CO(2) + isobutyryl-CoA in the intracellular. 3-methyl-2-oxobutanoate:NAD+ oxidoreductase (CoA-mehtylpropanoylating) (EC 1.2.1.25), encoded by MetaCyc_GHR6_3306_MONOMER.
- 2 H(+) + L-2-amino-3-oxobutanoate ⇌ ammonioacetone + CO(2) in the intracellular. R03758 (EC 1.1.1.103), no gene assigned.
- a 3-oxo-pimelyl-[acp] methyl ester + CO(2) + holo-[acyl-carrier protein] ⇌ a glutaryl-[acp] methyl ester + a malonyl-[acp] in the intracellular. MNXR37413_i (EC 2.3.1.41), encoded by MetaCyc_GHR6_1565_MONOMER or MetaCyc_GHR6_1650_MONOMER or MetaCyc_GHR6_2375_MONOMER or MetaCyc_GHR6_2514_MONOMER.
- H(+) + an enoylglutaryl-[acp] methyl ester + NADPH ⇌ a glutaryl-[acp] methyl ester + NADP(+) in the intracellular. MNXR21508_i (EC 1.3.1.10), no gene assigned.
- H(+) + NADPH + a 3-oxoacyl-[acp] ⇌ NADP(+) + a (3R)-3-hydroxyacyl-[acyl-carrier protein] in the intracellular. MNXR19616_i (EC 1.1.1.100), encoded by MetaCyc_GHR6_745_MONOMER or MetaCyc_GHR6_1648_MONOMER or MetaCyc_GHR6_2741_MONOMER or MetaCyc_GHR6_3623_MONOMER or MetaCyc_GHR6_3724_MONOMER or MetaCyc_GHR6_3747_MONOMER or MetaCyc_GHR6_3880_MONOMER.
- H2O + a trans-2-enoyl-[acyl-carrier protein] ⇌ a (3R)-3-hydroxyacyl-[acyl-carrier protein] in the intracellular. MNXR19611_i (EC 4.2.1.59), encoded by MetaCyc_GHR6_2741_MONOMER or MetaCyc_GHR6_3623_MONOMER or MetaCyc_GHR6_3724_MONOMER or MetaCyc_GHR6_3880_MONOMER.
- H(+) + NADPH + a trans-2,trans-4-dienoyl-CoA ⇌ a trans-2-enoyl-CoA + NADP(+) in the intracellular. MNXR22990_i (EC 1.3.1.34), encoded by MetaCyc_GHR6_3007_MONOMER.
- H2O + a trans-2-enoyl-CoA ⇌ a (3R)-3-hydroxyacyl-CoA in the intracellular. MNXR22911_i (EC 4.2.1.119), encoded by MetaCyc_GHR6_1393_MONOMER or MetaCyc_GHR6_2738_MONOMER or MetaCyc_GHR6_3322_MONOMER.
- a cis-2-enoyl-CoA + H2O ⇌ a (3R)-3-hydroxyacyl-CoA in the intracellular. MNXR22956_i (EC 4.2.1.17), encoded by MetaCyc_GHR6_1393_MONOMER or MetaCyc_GHR6_2738_MONOMER or MetaCyc_GHR6_3322_MONOMER or MetaCyc_GHR6_1394_MONOMER or MetaCyc_GHR6_2108_MONOMER or MetaCyc_GHR6_2147_MONOMER or MetaCyc_GHR6_2634_MONOMER or MetaCyc_GHR6_3336_MONOMER.
- a (3R)-3-hydroxyacyl-CoA ⇌ a (3S)-3-hydroxyacyl-CoA in the intracellular. MNXR20609_i (EC 5.1.2.3), encoded by MetaCyc_GHR6_1600_MONOMER.
- H(+) + NADH(2-) + 3-oxo-fatty acyl-CoA(4-) ⇌ a (3S)-3-hydroxyacyl-CoA + NAD(+) in the intracellular. MNXR61444_i (EC 1.1.1.211, 1.1.1.35), encoded by MetaCyc_GHR6_379_MONOMER or MetaCyc_GHR6_1600_MONOMER.
- H2O + a trans-2-enoyl-CoA ⇌ a (3S)-3-hydroxyacyl-CoA in the intracellular. MNXR20333_i (EC 4.2.1.17, 4.2.1.74), encoded by MetaCyc_GHR6_1393_MONOMER or MetaCyc_GHR6_2738_MONOMER or MetaCyc_GHR6_3322_MONOMER or MetaCyc_GHR6_1394_MONOMER or MetaCyc_GHR6_2108_MONOMER or MetaCyc_GHR6_2147_MONOMER or MetaCyc_GHR6_2634_MONOMER or MetaCyc_GHR6_3336_MONOMER.
- H(+) + NADH(2-) + 17alpha-hydroxypregn-5-ene-3,20-dione ⇌ 17alpha-hydroxypregnenolone + NAD(+) in the intracellular. MNXR11285_i (EC 1.1.1.145), encoded by MetaCyc_GHR6_813_MONOMER.
- H(+) + NADH(2-) + a 3-oxo-δ5-steroid ⇌ a 3β-hydroxy-δ5-steroid + NAD(+) in the intracellular. MNXR19173_i (EC 1.1.1.145), encoded by MetaCyc_GHR6_813_MONOMER.
- H(+) + NADH(2-) + pregn-5-ene-3,20-dione ⇌ pregnenolone + NAD(+) in the intracellular. MNXR24684_i (EC 1.1.1.145), encoded by MetaCyc_GHR6_813_MONOMER.
- H(+) + NADH(2-) + 3-oxo-24-ethyl-cholest-5-ene ⇌ sitosterol + NAD(+) in the intracellular. MNXR22367_i (EC 1.1.1.145), encoded by MetaCyc_GHR6_813_MONOMER.
- CoA + 4-methyl-2-oxopentanoate + NAD(+) ⇌ NADH(2-) + CO(2) + isovaleryl-CoA in the intracellular. MNXR61624_i (EC 1.2.1.-), encoded by MetaCyc_GHR6_2545_MONOMER.
- a cis-delta15-C34:1-[acp] + a malonyl-[acp] ⇌ a cis-delta17-3-oxo-C36:1-[acp] + CO(2) + holo-[acyl-carrier protein] in the intracellular. MNXR64084_i (EC 2.3.1.41), encoded by MetaCyc_GHR6_1565_MONOMER or MetaCyc_GHR6_1650_MONOMER or MetaCyc_GHR6_2375_MONOMER or MetaCyc_GHR6_2514_MONOMER.
- H(+) + a cis-delta17-3-oxo-C36:1-[acp] + NADPH ⇌ a cis-delta17-3-hydroxyC36:1-[acp] + NADP(+) in the intracellular. MNXR64086_i (EC 1.1.1.100), encoded by MetaCyc_GHR6_745_MONOMER or MetaCyc_GHR6_1648_MONOMER or MetaCyc_GHR6_3747_MONOMER.
- NADPH + a trans-2,trans-4-dienoyl-CoA ⇌ NADP(+) + a trans-3-enoyl-CoA in the intracellular. MNXR22202_i (EC 1.3.1.34), encoded by MetaCyc_GHR6_3007_MONOMER.
- H(+) + NADP(+) + a trans-3-enoyl-CoA ⇌ a 2-trans-4-cis-dienoyl-CoA + NADPH in the intracellular. MNXR22954_i (EC 1.3.1.34), encoded by MetaCyc_GHR6_3007_MONOMER.
- H(+) + NADPH + a trans dodec-2-enoyl-[acp] ⇌ NADP(+) + a dodecanoyl-[acp] in the intracellular. MNXR23876_i (EC 1.3.1.39), no gene assigned.
- CO(2) + a 3-oxo-myristoyl-[acp] + holo-[acyl-carrier protein] ⇌ a dodecanoyl-[acp] + a malonyl-[acp] in the intracellular. MNXR37884_i (EC 2.3.1.41), encoded by MetaCyc_GHR6_1565_MONOMER or MetaCyc_GHR6_1650_MONOMER or MetaCyc_GHR6_2375_MONOMER or MetaCyc_GHR6_2514_MONOMER or MetaCyc_GHR6_2741_MONOMER or MetaCyc_GHR6_3623_MONOMER or MetaCyc_GHR6_3724_MONOMER or MetaCyc_GHR6_3880_MONOMER.
- a cis-delta17-C36:1-[acp] + a malonyl-[acp] ⇌ a cis-delta19-3-oxo-C38:1-[acp] + CO(2) + holo-[acyl-carrier protein] in the intracellular. MNXR64009_i (EC 2.3.1.41), encoded by MetaCyc_GHR6_1565_MONOMER or MetaCyc_GHR6_1650_MONOMER or MetaCyc_GHR6_2375_MONOMER or MetaCyc_GHR6_2514_MONOMER.
- H(+) + a cis-delta19-3-oxo-C38:1-[acp] + NADPH ⇌ a cis-delta19-3-hydroxyC38:1-[acp] + NADP(+) in the intracellular. MNXR64012_i (EC 1.1.1.100), no gene assigned.
- H(+) + trans-Δ2, cis-Δ4-decadienoyl-CoA + NADPH ⇌ NADP(+) + trans-dec-2-enoyl-CoA in the intracellular. MNXR20300_i (EC 1.3.1.34), encoded by MetaCyc_GHR6_3007_MONOMER.
- H(+) + [protein]-disulfide + NADPH ⇌ [protein]-dithiol + NADP(+) in the intracellular. protein-dithiol:NADP+ oxidoreductase (EC 1.8.1.8), encoded by MetaCyc_GHR6_717_MONOMER.
- H(+) + NADPH + a trans hex-2-enoyl-[acp] ⇌ NADP(+) + a hexanoyl-[acp] in the intracellular. MNXR23866_i (EC 1.3.1.39), no gene assigned.
- H(+) + a hexanoyl-[acp] + malonyl-CoA ⇌ CoA + CO(2) + a 3-oxo-octanoyl-[acp] in the intracellular. MNXR63793_i (EC 2.3.1.41), encoded by MetaCyc_GHR6_395_MONOMER or MetaCyc_GHR6_1565_MONOMER or MetaCyc_GHR6_1650_MONOMER or MetaCyc_GHR6_2375_MONOMER or MetaCyc_GHR6_2514_MONOMER or MetaCyc_GHR6_2741_MONOMER or MetaCyc_GHR6_3623_MONOMER or MetaCyc_GHR6_3724_MONOMER or MetaCyc_GHR6_3880_MONOMER.
- H(+) + NADPH + a 3-oxo-octanoyl-[acp] ⇌ a (R)-3-hydroxyoctanoyl-[acp] + NADP(+) in the intracellular. MNXR23868_i (EC 1.1.1.100), no gene assigned.
- H2O + a trans oct-2-enoyl-[acp] ⇌ a (R)-3-hydroxyoctanoyl-[acp] in the intracellular. MNXR20007_i (EC 4.2.1.59), no gene assigned.
- H(+) + NADPH + acetoacetyl-CoA ⇌ (R)-3-hydroxybutanoyl-CoA(4-) + NADP(+) in the intracellular. MNXR63284_i (EC 1.1.1.36), encoded by MetaCyc_GHR6_1648_MONOMER.
- H(+) + NADPH + a trans-Δ2-decenoyl-[acp] ⇌ NADP(+) + a decanoyl-[acp] in the intracellular. MNXR23872_i (EC 1.3.1.39), no gene assigned.
- H(+) + NADH(2-) + a trans-Δ2-decenoyl-[acp] ⇌ a decanoyl-[acp] + NAD(+) in the intracellular. MNXR23951_i (EC 1.3.1.9), encoded by MetaCyc_GHR6_2095_MONOMER.
- H(+) + NADH(2-) + cholest-5-en-3-one ⇌ cholesterol + NAD(+) in the intracellular. MNXR22309_i (EC 1.1.1.145), encoded by MetaCyc_GHR6_813_MONOMER.
- H(+) + NADH(2-) + 3-dehydrocholate ⇌ isocholate + NAD(+) in the intracellular. MNXR21503_i, encoded by MetaCyc_GHR6_813_MONOMER.
- 5,6,7,8-tetrahydrobiopterin + NAD(+) ⇌ H(+) + NADH(2-) + 7,8-dihydrobiopterin in the intracellular. MNXR37719_i (EC 1.5.1.-), no gene assigned.
- 4a-hydroxytetrahydrobiopterin ⇌ H2O + 7,8-dihydrobiopterin in the intracellular. MNXR37718_i (EC 4.2.1.96), encoded by MetaCyc_GHR6_3172_MONOMER.
- 2 H(+) + AMP + NMNH ⇌ NADH(2-) + H2O in the intracellular. MNXR9877_i (EC 3.6.1.18, 3.6.1.22, 3.6.1.9), encoded by MetaCyc_GHR6_2110_MONOMER.
- H2O + NAD(+) + precorrin-3B ⇌ H(+) + NADH(2-) + precorrin-3A(7-) + dioxygen in the intracellular. MNXR37261_i (EC 1.14.13.83), encoded by MetaCyc_GHR6_4651_MONOMER.
- 5 H(+) + NADH(2-) + L-glutamine residue ⇌ 4 H(+) + an ubiquinol + NAD(+) in the intracellular. MNXR62045_i (EC 1.6.5.3), encoded by MetaCyc_GHR6_387_MONOMER or MetaCyc_GHR6_1452_MONOMER or MetaCyc_GHR6_2456_MONOMER or MetaCyc_GHR6_2457_MONOMER or MetaCyc_GHR6_2459_MONOMER or MetaCyc_GHR6_2461_MONOMER or MetaCyc_GHR6_2462_MONOMER or MetaCyc_GHR6_2463_MONOMER or MetaCyc_GHR6_2464_MONOMER or MetaCyc_GHR6_2465_MONOMER or MetaCyc_GHR6_2467_MONOMER or MetaCyc_GHR6_2468_MONOMER.
- beta-D-glucose + L-glutamine residue ⇌ an ubiquinol + D-glucono-1,5-lactone in the intracellular. MNXR61961_i (EC 1.1.5.2), encoded by MetaCyc_GHR6_795_MONOMER.
- 5 H(+) + 2 H2O + 2 L-glutamine residue ⇌ 5 H(+) + 2 an ubiquinol + dioxygen in the intracellular. MNXR62587_i (EC 1.10.3.10, 1.10.3.11), encoded by MetaCyc_GHR6_747_MONOMER.
- 4 H(+) + 2 H2O + 2 L-glutamine residue ⇌ 4 H(+) + 2 an ubiquinol + dioxygen in the intracellular. MNXR63906_i (EC 1.10.3.-), encoded by MetaCyc_GHR6_747_MONOMER.
- (S)-dihydroorotate + L-glutamine residue ⇌ an ubiquinol + orotate in the intracellular. MNXR63948_i (EC 1.3.5.2, 1.3.99.11), encoded by MetaCyc_GHR6_3070_MONOMER.
- ethanol + L-glutamine residue ⇌ an ubiquinol + acetaldehyde in the intracellular. MNXR62271_i (EC 1.1.5.5), encoded by MetaCyc_GHR6_58_MONOMER or MetaCyc_GHR6_119_MONOMER or MetaCyc_GHR6_313_MONOMER or MetaCyc_GHR6_1341_MONOMER or MetaCyc_GHR6_1521_MONOMER or MetaCyc_GHR6_1913_MONOMER or MetaCyc_GHR6_2224_MONOMER or MetaCyc_GHR6_2323_MONOMER or MetaCyc_GHR6_2340_MONOMER or MetaCyc_GHR6_2573_MONOMER or MetaCyc_GHR6_3087_MONOMER or MetaCyc_GHR6_3251_MONOMER or MetaCyc_GHR6_3602_MONOMER or MetaCyc_GHR6_3775_MONOMER or MetaCyc_GHR6_3809_MONOMER or MetaCyc_GHR6_4199_MONOMER.
- nitrite + H2O + L-glutamine residue ⇌ an ubiquinol + nitrate in the intracellular. MNXR63940_i (EC 1.7.99.4), encoded by MetaCyc_GHR6_3038_MONOMER.
- L-glutamine residue + sn-glycerol 3-phosphate(2-) ⇌ an ubiquinol + glycerone phosphate in the intracellular. MNXR63900_i (EC 1.1.5.3), no gene assigned.
- H(+) + NADH(2-) + L-glutamine residue ⇌ an ubiquinol + NAD(+) in the intracellular. MNXR63912_i (EC 1.6.5.3, 1.6.5.9), encoded by MetaCyc_GHR6_1452_MONOMER.
- 2 a reduced c-type cytochrome + L-glutamine residue ⇌ an ubiquinol + 2 ferricytochrome c in the intracellular. MNXR61449_i (EC 1.10.2.2), no gene assigned.
- (S)-lactate + 2 ferricytochrome c ⇌ 2 a reduced c-type cytochrome + pyruvate in the intracellular. MNXR61999_i (EC 1.1.2.3), encoded by MetaCyc_GHR6_3698_MONOMER.
- 2 H2O + 2 ferricytochrome c ⇌ 2 a reduced c-type cytochrome + hydrogen peroxide in the intracellular. MNXR61915_i (EC 1.11.1.5), encoded by MetaCyc_GHR6_2476_MONOMER.
- 2 H2O + 4 ferricytochrome c ⇌ 4 a reduced c-type cytochrome + dioxygen in the intracellular. MNXR61914_i (EC 1.9.3.1), encoded by MetaCyc_GHR6_144_MONOMER or MetaCyc_GHR6_2644_MONOMER or MetaCyc_GHR6_2649_MONOMER or MetaCyc_GHR6_2651_MONOMER or MetaCyc_GHR6_142_MONOMER or MetaCyc_GHR6_2306_MONOMER or MetaCyc_GHR6_2307_MONOMER or MetaCyc_GHR6_2643_MONOMER or MetaCyc_GHR6_2648_MONOMER.
- H2O + 2 ferricytochrome c + hydroxylamine ⇌ 5 H(+) + nitrite + 2 a reduced c-type cytochrome in the intracellular. MNXR61976_i (EC 1.7.2.-), no gene assigned.
- a reduced c-type cytochrome + an oxidized cytochrome c554 ⇌ a reduced cytochrome c554 + ferricytochrome c in the intracellular. MNXR63084_i, no gene assigned.
- 7 H(+) + nitrite + 6 a reduced c-type cytochrome ⇌ NH4(+) + 2 H2O + 6 ferricytochrome c in the intracellular. MNXR61471_i (EC 1.7.2.2), no gene assigned.
- H(+) + 2-iminoacetate + H2O ⇌ NH4(+) + glyoxylate in the intracellular. MNXR62931_i (EC 1.4.3.19), no gene assigned.
- H2O + N-ethylglycine zwitterion + dioxygen ⇌ hydrogen peroxide + glyoxylate + ethylamine in the intracellular. N-ethylglycine:oxygen oxidoreductase (deaminating) (EC 1.4.3.19), encoded by MetaCyc_GHR6_969_MONOMER.
- D-threo-isocitrate(3-) ⇌ succinate(2-) + glyoxylate in the intracellular. MNXR3074_i (EC 4.1.3.1), encoded by MetaCyc_GHR6_2451_MONOMER.
- H2O + sarcosine + dioxygen ⇌ hydrogen peroxide + methylammonium + glyoxylate in the intracellular. sarcosine:oxygen oxidoreductase (deaminating) (EC 1.4.3.19), encoded by MetaCyc_GHR6_969_MONOMER or MetaCyc_GHR6_4201_MONOMER or MetaCyc_GHR6_4202_MONOMER or MetaCyc_GHR6_4203_MONOMER or MetaCyc_GHR6_4204_MONOMER.
- CO(2) + (R)-carnitine + succinate(2-) ⇌ 2-oxoglutarate + dioxygen + 4-(trimethylammonio)butanoate in the intracellular. MNXR19210_i (EC 1.14.11.1), encoded by MetaCyc_GHR6_503_MONOMER.
- 2-oxoglutarate + L-lysinium(1+) ⇌ allysine zwitterion + L-glutamate in the intracellular. L-Lysine:2-oxoglutarate 6-aminotransferase (EC 2.6.1.36), encoded by MetaCyc_GHR6_232_MONOMER.
- dTDP-4-amino-4,6-dideoxy-D-galactose + 2-oxoglutarate ⇌ dTDP-4-dehydro-6-deoxy-alpha-D-glucose + L-glutamate in the intracellular. dTDP-4-amino-4,6-dideoxy-D-galactose:2-oxoglutarate aminotransferase (EC 2.6.1.-, 2.6.1.59), encoded by MetaCyc_GHR6_1884_MONOMER.
- CO(2) + 2 reduced ferredoxin + succinyl-CoA ⇌ CoA + 2 oxidized ferredoxin + 2-oxoglutarate in the intracellular. MNXR61480_i (EC 1.2.7.3), no gene assigned.
- D-threo-isocitrate(3-) + NADP(+) ⇌ CO(2) + 2-oxoglutarate + NADPH in the intracellular. MNXR3069_i (EC 1.1.1.42), encoded by MetaCyc_GHR6_2440_MONOMER or MetaCyc_GHR6_2441_MONOMER.
- H(+) + 3-methyl-2-oxobutanoate + an [apo BCAA dehydrogenase E2 protein] N6-lipoyl-L-lysine ⇌ an [apo BCAA dehydrogenase E2 protein] N6-S-[2-methylpropanoyl]dihydrolipoyl-L-lysine + CO(2) in the intracellular. MNXR61463_i (EC 1.2.4.4), no gene assigned.
- isobutyryl-CoA + an [apo BCAA dehydrogenase E2 protein] N6-dihydrolipoyl-L-lysine ⇌ an [apo BCAA dehydrogenase E2 protein] N6-S-[2-methylpropanoyl]dihydrolipoyl-L-lysine + CoA in the intracellular. MNXR19382_i (EC 2.3.1.168), no gene assigned.
- a cis-delta11-3-oxo-C30:1-[acp] + CO(2) + holo-[acyl-carrier protein] ⇌ a cis-delta9-C28:1-[acp] + a malonyl-[acp] in the intracellular. MNXR64020_i (EC 2.3.1.41), encoded by MetaCyc_GHR6_1565_MONOMER or MetaCyc_GHR6_1650_MONOMER or MetaCyc_GHR6_2375_MONOMER or MetaCyc_GHR6_2514_MONOMER.
- a cis-delta5-C24:1-[acp] + a malonyl-[acp] ⇌ a cis-delta7-3-oxo-C26:1-[acp] + CO(2) + holo-[acyl-carrier protein] in the intracellular. MNXR64045_i (EC 2.3.1.41), encoded by MetaCyc_GHR6_1565_MONOMER or MetaCyc_GHR6_1650_MONOMER or MetaCyc_GHR6_2375_MONOMER or MetaCyc_GHR6_2514_MONOMER.
- H(+) + a cis-delta7-3-oxo-C26:1-[acp] + NADPH ⇌ a cis-delta7-3-hydroxyC26:1-[acp] + NADP(+) in the intracellular. MNXR64052_i (EC 1.1.1.100), no gene assigned.
- 2 H(+) + riboflavin + NADPH ⇌ H(+) + reduced riboflavin + NADP(+) in the intracellular. reduced-riboflavin:NADP+ oxidoreductase (EC 1.5.1.30, 1.5.1.41), encoded by MetaCyc_GHR6_1361_MONOMER or MetaCyc_GHR6_1540_MONOMER or MetaCyc_GHR6_2033_MONOMER or MetaCyc_GHR6_4129_MONOMER or MetaCyc_GHR6_4399_MONOMER.
- H(+) + NADPH + a crotonyl-[acp] ⇌ NADP(+) + a butyryl-[acp] in the intracellular. MNXR23862_i (EC 1.3.1.39), encoded by MetaCyc_GHR6_2741_MONOMER or MetaCyc_GHR6_3623_MONOMER or MetaCyc_GHR6_3724_MONOMER or MetaCyc_GHR6_3880_MONOMER.
- H(+) + NADH(2-) + a crotonyl-[acp] ⇌ a butyryl-[acp] + NAD(+) in the intracellular. MNXR23948_i (EC 1.3.1.9), encoded by MetaCyc_GHR6_2095_MONOMER.
- H(+) + NADH(2-) + D-xylulose ⇌ D-arabinitol + NAD(+) in the intracellular. MNXR6821_i (EC 1.1.1.11), encoded by MetaCyc_GHR6_4552_MONOMER.
- (-)-ureidoglycolate + NAD(+) ⇌ oxalurate + NADH(2-) + H(+) in the intracellular. RXN0-7024, no gene assigned.
- 2 H(+) + NADH(2-) + urate ⇌ 9H-xanthine + H2O + NAD(+) in the intracellular. MNXR26379_i (EC 1.17.1.4), encoded by MetaCyc_GHR6_2385_MONOMER.
- H(+) + NADH(2-) + 3-dehydrocholate ⇌ cholate + NAD(+) in the intracellular. MNXR21502_i (EC 1.1.1.-), no gene assigned.
- H(+) + 3alpha,7alpha-dihydroxy-12-oxo-5beta-cholanate + NADPH ⇌ cholate + NADP(+) in the intracellular. 3alpha,7alpha,12alpha-trihydroxy-5beta-cholanate:NADP+ 12-oxidoreductase (EC 1.1.1.176), no gene assigned.
- H(+) + NADH(2-) + 3alpha,12alpha-dihydroxy-7-oxo-5beta-cholanate ⇌ cholate + NAD(+) in the intracellular. 3alpha,7alpha,12alpha-Trihydroxy-5beta-cholanate:NAD+ 7-oxidoreductase (EC 1.1.1.159), encoded by MetaCyc_GHR6_2346_MONOMER.
- H2O + octanal + NAD(+) ⇌ 2 H(+) + NADH(2-) + octanoate in the intracellular. MNXR20704_i (EC 1.2.1.3), encoded by MetaCyc_GHR6_226_MONOMER or MetaCyc_GHR6_440_MONOMER or MetaCyc_GHR6_678_MONOMER or MetaCyc_GHR6_1993_MONOMER or MetaCyc_GHR6_3262_MONOMER or MetaCyc_GHR6_4260_MONOMER.
- H(+) + NADH(2-) + 3-oxodecanoyl-CoA ⇌ (S)-3-hydroxydecanoyl-CoA + NAD(+) in the intracellular. MNXR62610_i (EC 1.1.1.35), encoded by MetaCyc_GHR6_379_MONOMER or MetaCyc_GHR6_1600_MONOMER.
- H(+) + NADH(2-) + 3-oxohexanoyl-CoA ⇌ (S)-3-hydroxyhexanoyl-CoA + NAD(+) in the intracellular. MNXR62629_i (EC 1.1.1.35), encoded by MetaCyc_GHR6_379_MONOMER or MetaCyc_GHR6_1600_MONOMER.
- H(+) + NADH(2-) + 4-hydroxybenzoyl-acetyl-CoA ⇌ 3-(4-hydroxyphenyl)-3-hydroxy-propionyl-CoA + NAD(+) in the intracellular. MNXR21331_i (EC 1.1.1.35), encoded by MetaCyc_GHR6_379_MONOMER or MetaCyc_GHR6_1600_MONOMER.
- H2O + 4-coumaroyl-CoA ⇌ 3-(4-hydroxyphenyl)-3-hydroxy-propionyl-CoA in the intracellular. MNXR21330_i (EC 4.2.1.17), encoded by MetaCyc_GHR6_1393_MONOMER or MetaCyc_GHR6_2738_MONOMER or MetaCyc_GHR6_3322_MONOMER or MetaCyc_GHR6_1394_MONOMER or MetaCyc_GHR6_2108_MONOMER or MetaCyc_GHR6_2147_MONOMER or MetaCyc_GHR6_2634_MONOMER or MetaCyc_GHR6_3336_MONOMER.
- H(+) + NADH(2-) + 3-[(3aS,4S,5R,7aS)-5-hydroxy-7a-methyl-1-oxo-octahydro-1H-inden-4-yl]-3-oxopropanoyl-CoA ⇌ NAD(+) + 3-[(3aS,4S,5R,7aS)-5-hydroxy-7a-methyl-1-oxo-octahydro-1H-inden-4-yl]-3-hydroxypropanoyl-CoA in the intracellular. MNXR22345_i (EC 1.1.1.35), encoded by MetaCyc_GHR6_379_MONOMER or MetaCyc_GHR6_1600_MONOMER.
- H2O + (2E)-3-[(3aS,4S,5R,7aS)-5-hydroxy-7a-methyl-1-oxo-octahydro-1H-inden-4-yl]prop-2-enoyl-CoA ⇌ 3-[(3aS,4S,5R,7aS)-5-hydroxy-7a-methyl-1-oxo-octahydro-1H-inden-4-yl]-3-hydroxypropanoyl-CoA in the intracellular. MNXR22344_i (EC 4.2.1.-), no gene assigned.
- 4 H(+) + NADH(2-) + 3-oxocholest-4-en-26-oate ⇌ 3-oxocholest-4-en-26-al + H2O + NAD(+) in the intracellular. MNXR62693_i (EC 1.2.1.-), no gene assigned.
- H(+) + NADH(2-) + dioxygen + 3-oxocholest-4-en-26-ol ⇌ 3-oxocholest-4-en-26-al + 2 H2O + NAD(+) in the intracellular. MNXR62694_i (EC 1.1.1.-), no gene assigned.
- H(+) + NADH(2-) + acetoacetyl-CoA ⇌ (S)-3-hydroxybutanoyl-CoA(4-) + NAD(+) in the intracellular. MNXR62429_i (EC 1.1.1.35), encoded by MetaCyc_GHR6_379_MONOMER or MetaCyc_GHR6_1600_MONOMER.
- H(+) + NADPH + acetoacetyl-CoA ⇌ (S)-3-hydroxybutanoyl-CoA(4-) + NADP(+) in the intracellular. MNXR61626_i (EC 1.1.1.157), encoded by MetaCyc_GHR6_501_MONOMER.
- 3 H(+) + NADP(+) + divinyl protochlorophyllide a ⇌ NADPH + 131-oxo-magnesium-protoporphyrin IX 13-monomethyl ester in the intracellular. MNXR37828_i (EC 1.14.13.-), no gene assigned.
- 3 H(+) + NADP(+) + 131-oxo-magnesium-protoporphyrin IX 13-monomethyl ester ⇌ NADPH + 131-hydroxy-magnesium-protoporphyrin IX 13-monomethyl ester in the intracellular. MNXR37827_i (EC 1.14.13.-), no gene assigned.
- H2O + NADPH + magnesium-protoporphyrin IX 13-monomethyl ester ⇌ 3 H(+) + NADP(+) + 131-hydroxy-magnesium-protoporphyrin IX 13-monomethyl ester in the intracellular. MNXR52397_i (EC 1.14.13.-), no gene assigned.
- H(+) + NADPH + a 3-oxo-myristoyl-[acp] ⇌ NADP(+) + an (3R)-3-hydroxymyristoyl-[acp] in the intracellular. MNXR23878_i (EC 1.1.1.100), no gene assigned.
- UDP-N-acetyl-alpha-D-glucosamine(2-) + an (3R)-3-hydroxymyristoyl-[acp] ⇌ UDP-3-O-[(3R)-3-hydroxytetradecanoyl]-N-acetyl-alpha-D-glucosamine + holo-[acyl-carrier protein] in the intracellular. MNXR38095_i (EC 2.3.1.129), encoded by MetaCyc_GHR6_3100_MONOMER.
- a cis-delta11-C30:1-[acp] + a malonyl-[acp] ⇌ a cis-delta13-3-oxo-C32:1-[acp] + CO(2) + holo-[acyl-carrier protein] in the intracellular. MNXR64034_i (EC 2.3.1.41), encoded by MetaCyc_GHR6_1565_MONOMER or MetaCyc_GHR6_1650_MONOMER or MetaCyc_GHR6_2375_MONOMER or MetaCyc_GHR6_2514_MONOMER.
- H(+) + a cis-delta13-3-oxo-C32:1-[acp] + NADPH ⇌ a cis-delta13-3-hydroxyC32:1-[acp] + NADP(+) in the intracellular. MNXR64039_i (EC 1.1.1.100), no gene assigned.
- H(+) + oxalatosuccinate(3-) + NADPH ⇌ D-threo-isocitrate(3-) + NADP(+) in the intracellular. MNXR5632_i (EC 1.1.1.-, 1.1.1.42), encoded by MetaCyc_GHR6_2440_MONOMER or MetaCyc_GHR6_2441_MONOMER.
- H2O + cis-aconitate(3-) ⇌ D-threo-isocitrate(3-) in the intracellular. MNXR444_i (EC 4.2.1.3), encoded by MetaCyc_GHR6_1928_MONOMER or MetaCyc_GHR6_2121_MONOMER or MetaCyc_GHR6_2622_MONOMER.
- citrate ⇌ D-threo-isocitrate(3-) in the intracellular. RXN-14047, encoded by MetaCyc_GHR6_1928_MONOMER or MetaCyc_GHR6_2121_MONOMER or MetaCyc_GHR6_2622_MONOMER.